Lactobacillus_SEED_model (itsamit/BovineGut): Pentose phosphate pathway
Organism: an organism or community that the file does not name
11 reactions and 12 genes.
The model file names no subsystems; reactions are grouped by the subsystem or pathway that their identifiers have in BiGG, VMH, KEGG or MetaCyc, so a group may be only a fragment of its pathway.

- ATP + D-Ribose <=> ADP + H+ + ribose-5-phosphate in the cytosol_0. ATP:D-ribose 5-phosphotransferase (EC 2.7.1.15), encoded by fig|6666666.1104740.peg.924.
- ATP + ribose-5-phosphate <=> AMP + H+ + PRPP in the cytosol_0. ATP D ribose 5 phosphate diphosphotransferase (EC 2.7.6.1), encoded by fig|6666666.1104740.peg.1882 or fig|6666666.1104740.peg.2124.
- Glyceraldehyde3-phosphate + Sedoheptulose7-phosphate <=> ribose-5-phosphate + D-Xylulose5-phosphate in the cytosol_0. Sedoheptulose 7 phosphate D glyceraldehyde 3 phosphate glycolaldehyde transferase (EC 2.2.1.1), encoded by fig|6666666.1104740.peg.1201.
- Ribose 1-phosphate <=> ribose-5-phosphate in the cytosol_0. D-Ribose 1,5-phosphomutase (EC 5.4.2.2, 5.4.2.7), encoded by fig|6666666.1104740.peg.331.
- D-Ribulose5-phosphate <=> D-Xylulose5-phosphate in the cytosol_0. D-Ribulose-5-phosphate 3-epimerase (EC 5.1.3.1), encoded by fig|6666666.1104740.peg.890 or fig|6666666.1104740.peg.1665.
- Phosphate + D-Xylulose5-phosphate => H2O + Glyceraldehyde3-phosphate + Acetylphosphate in the cytosol_0. D Xylulose 5 phosphate D glyceraldehyde 3 phosphate lyase adding phosphate acetyl phosphate forming (EC 4.1.2.22, 4.1.2.9), encoded by fig|6666666.1104740.peg.1553.
- ATP + Glycerate <=> ADP + H+ + 2-Phospho-D-glycerate in the cytosol_0. ATP R glycerate 2 phosphotransferase (EC 2.7.1.-, 2.7.1.165, 2.7.1.31), encoded by fig|6666666.1104740.peg.552.
- ADP + H+ + deoxyribose-5-phosphate <=> ATP + Thyminose in the cytosol_0. Deoxyribokinase (EC 2.7.1.15), encoded by fig|6666666.1104740.peg.924.
- NADP + beta-D-Glucose 6-phosphate <=> NADPH + H+ + 6-phospho-D-glucono-1-5-lactone in the cytosol_0. beta-D-Glucose-6-phosphate:NADP+ 1-oxoreductase (EC 1.1.1.49), encoded by fig|6666666.1104740.peg.1452.
- H2O + 6-phospho-D-glucono-1-5-lactone => H+ + 6-Phospho-D-gluconate in the cytosol_0. 6-Phospho-D-glucono-1,5-lactone lactonohydrolase (EC 3.1.1.31), encoded by fig|6666666.1104740.peg.1863.
- NADP + 6-Phospho-D-gluconate => NADPH + CO2 + D-Ribulose5-phosphate in the cytosol_0. 6-Phospho-D-gluconate:NADP+ 2-oxidoreductase (decarboxylating) (EC 1.1.1.351, 1.1.1.44), encoded by fig|6666666.1104740.peg.2214.

Genes: fig|6666666.1104740.peg.924, fig|6666666.1104740.peg.890, fig|6666666.1104740.peg.1665, fig|6666666.1104740.peg.552, fig|6666666.1104740.peg.1863, fig|6666666.1104740.peg.1882, fig|6666666.1104740.peg.2124, fig|6666666.1104740.peg.2214, fig|6666666.1104740.peg.1553, fig|6666666.1104740.peg.1201, fig|6666666.1104740.peg.1452, fig|6666666.1104740.peg.331